Phenylpropanoid biosynthesis in an organism or community that the file does not name
Subsystem of S20_minglc_871_04-11-2021 (andreas-wagner-uzh/community-assembly-2022), a genome-scale metabolic model of an organism or community that the file does not name. It holds 5 reactions.
The model file names no subsystems; reactions are grouped by the subsystem or pathway that their identifiers have in BiGG, VMH, KEGG or MetaCyc, so a group may be only a fragment of its pathway.

1. 5-O-caffeoylshikimic acid:shikimate hydroxycinnamoyltransferase (R07433)
   CoA + 5-O-Caffeoylshikimic acid → Caffeoyl-CoA + skm  (cytosol)

2. Caffeoyl-CoA:quinate O-(hydroxycinnamoyl)transferase (R01945)
   quin + Caffeoyl-CoA ⇌ CoA + Chlorogenate  (cytosol)

3. 4-Coumaroyl-CoA:shikimate O-(hydroxycinnamoyl)transferase (R02416)
   4-Coumaroyl-CoA + skm → CoA + 4-Coumaroylshikimate  (cytosol)

4. Coniferyl aldehyde:NAD oxidoreductase (R05700)
   H2O + NAD + Ferulaldehyde → NADH + H+ + Ferulate  (cytosol)

5. 3,4-Dihydroxy-trans-cinnamate:CoA ligase (AMP-forming) (R01943)
   ATP + CoA + Caffeate → PPi + AMP + Caffeoyl-CoA  (cytosol)